Lipopolysaccharide biosynthesis in an organism or community that the file does not name
Subsystem of iMF721 4 April 2014 (combogenomics/SyntheticMicrobialLoop), a genome-scale metabolic model of an organism or community that the file does not name. It holds 16 reactions and 15 genes.
The model file names no subsystems; reactions are grouped by the subsystem or pathway that their identifiers have in BiGG, VMH, KEGG or MetaCyc, so a group may be only a fragment of its pathway.

- H2O + 3-Deoxy-D-manno-octulosonate8-phosphate <=> Phosphate_HO4P + H+ + KDO in the cytosol. 3-Deoxy-D-manno-octulosonate-8-phosphate 8-phosphohydrolase (EC 3.1.3.45), encoded by PSHAa2547.
- Phosphate_HO4P + H+ + 3-Deoxy-D-manno-octulosonate8-phosphate <=> H2O + Phosphoenolpyruvate + D-Arabinose5-phosphate in the cytosol. 2-Dehydro-3-deoxy-D-octonate-8-phosphate (EC 4.1.2.16), encoded by PSHAa1063.
- CTP + KDO => PPi + CMP-KDO in the cytosol. CTP:3-deoxy-D-manno-octulosonate cytidylyltransferase (EC 2.7.7.38), encoded by PSHAa1658.
- CMP-KDO + KDO-lipid IV(A) <=> CMP + kdo2-lipid iva in the cytosol. 3-deoxy-D-manno-octulosonic acid transferase (EC 2.-.-.-), encoded by PSHAa2325.
- kdo2-lipid iva + Dodecanoyl-ACP => Lauroyl-KDO2-lipid IV(A) + ACP in the cytosol. Endotoxin Synthesis (lauroyl transferase) (EC 2.3.1.-), encoded by PSHAa2593.
- UDP-N-acetylglucosamine + HMA <=> UDP-3-O-(beta-hydroxymyristoyl)-N-acetylglucosamine + ACP in the cytosol. (R)-3-Hydroxytetradecanoly-[acyl-carrier-protein]:UDP-N-acetyl- (EC 2.3.1.129), encoded by PSHAa2024.
- H2O + UDP-3-O-(beta-hydroxymyristoyl)-N-acetylglucosamine <=> Acetate + UDP-3-O-(beta-hydroxymyristoyl)-D-glucosamine in the cytosol. UDP-3-O-acetylglucosamine deacetylase (EC 3.5.1.-), encoded by PSHAa2498.
- H+ + UDP-2,3-bis(3-hydroxytetradecanoyl)glucosamine + ACP <=> UDP-3-O-(beta-hydroxymyristoyl)-D-glucosamine + HMA in the cytosol. UDP-3-O-(3-hydroxymyristoyl)glucosamine acyltransferase (EC 2.3.1.-), encoded by PSHAa2026.
- CMP-KDO + Lipid IV(A) <=> CMP + KDO-lipid IV(A) in the cytosol. 3-deoxy-D-manno-octulosonic acid transferase (EC 2.-.-.-), encoded by PSHAa2325.
- Sedoheptulose7-phosphate <=> D-Glycero-D-manno-heptose7-phosphate in the cytosol. sedoheptulose 7-phosphate isomerase (EC 5.-.-.-), encoded by (PSHAa2524) or (PSHAa2324).
- ATP + D-Glycero-D-manno-heptose7-phosphate => ADP + D-Glycero-D-manno-heptose1-7-bisphosphate in the cytosol. D-glycero-D-manno-heptose 7-phosphate kinase (EC 2.7.-.-), encoded by PSHAa2323.
- H2O + D-Glycero-D-manno-heptose1-7-bisphosphate => Phosphate_HO4P + H+ + D-Glycero-D-manno-heptose1-phosphate in the cytosol. D-glycero-D-manno-heptose 1,7-bisphosphate phosphatase (EC 3.1.-.-), encoded by PSHAa2317.
- ATP + D-Glycero-D-manno-heptose1-phosphate => PPi + ADP-D-glycero-D-manno-heptose in the cytosol. D-glycero-D-manno-hepose 1-phosphate adenyltransferase (EC 2.7.-.-), encoded by PSHAa2323.
- H2O + UDP-2,3-bis(3-hydroxytetradecanoyl)glucosamine => UMP + Lipid X in the cytosol. UDP-2,3-bis(3-hydroxytetradecanoyl)glucosamine diphosphatase (EC 3.6.1.-), encoded by PSHAa2067.
- UDP-2,3-bis(3-hydroxytetradecanoyl)glucosamine + Lipid X <=> UDP + Lipid A disaccharide in the cytosol. UDP-2,3-bis(3-hydroxytetradecanoyl)-beta-D-glucosamine:2,3-bis-(3- (EC 2.4.1.182), encoded by PSHAa2017.
- ATP + Lipid A disaccharide <=> ADP + Lipid IV(A) in the cytosol. ATP:2,3,2',3'-tetrakis(3-hydroxytetradecanoyl)-D-glucosaminyl-beta- (EC 2.7.1.130), encoded by PSHAa1660.